AGORA2 Streptococcus pneumoniae 670 6B: Methionine and cysteine metabolism
Organism: Streptococcus pneumoniae 670 6B
19 reactions and 20 genes.

1. Methyltransferase (5MTHCYST), EC 2.1.1.-
   5 Methyltetrahydropteroyltri L glutamate + S-Adenosyl-L-homocysteine + proton <=> S-Adenosyl-L-methionine + Tetrahydropteroyltri L glutamate  (cytosol)
   Genes: SP670_RS03245

2. S-adenosylhomocysteine nucleosidase reversible (AHCYSNS_r), EC 3.2.2.9
   S-Adenosyl-L-homocysteine + Water <=> Adenine + S-Ribosyl-L-homocysteine  (cytosol)
   Genes: SP670_RS06580 and SP670_RS06580

3. S-ribosylhomocysteine cleavage enzyme (RHCCE), EC 4.4.1.21
   S-Ribosyl-L-homocysteine => 4,5-dihydroxy-2,3-pentanedione + L-homocysteine  (cytosol)
   Genes: SP670_RS02055

4. O-Acetyl-L-homoserine acetate-lyase (AHSERL3), EC 2.5.1.49
   O-Acetyl-L-homoserine + Reduced thioredoxin + thiosulfate(2-) <=> Acetate + proton + L-homocysteine + Sulfite + Oxidized thioredoxin  (cytosol)
   Genes: SP670_RS05250 or SP670_RS12670

5. cysteine synthase (Thiosulfate) (CYSS3r), EC 2.5.1.47
   O-Acetyl-L-serine + Reduced thioredoxin + thiosulfate(2-) <=> Acetate + L-cysteine + proton + Sulfite + Oxidized thioredoxin  (cytosol)
   Genes: SP670_RS11955

6. Cysteine Desulfhydrase (CYSDS), EC 4.4.1.1
   L-cysteine + Water => Hydrogen sulfide + Ammonium + Pyruvate  (cytosol)
   Genes: SP670_RS03655

7. cysteine synthase (CYSS), EC 2.5.1.47
   O-Acetyl-L-serine + Hydrogen sulfide => Acetate + L-cysteine + proton  (cytosol)
   Genes: 189423.5.2493_5.peg

8. O-Acetyl-L-homoserine succinate-lyase (adding cysteine) (METB1), EC 2.5.1.48
   O-Acetyl-L-homoserine + L-cysteine => Acetate + L-cystathionine + proton  (cytosol)
   Genes: 189423.5.1695.peg

9. cystathionine b-lyase (CYSTL), EC 4.4.1.8
   L-cystathionine + Water => L-homocysteine + Ammonium + Pyruvate  (cytosol)
   Genes: 189423.5.782_18.peg

10. Cystathionine Beta-Synthase (CYSTS), EC 4.2.1.22
   L-homocysteine + L-serine => L-cystathionine + Water  (cytosol)
   Genes: 189423.5.2493_5.peg

11. O-succinylhomoserine lyase reversible (SHSL1r), EC 4.2.99.9
   L-cysteine + O-Succinyl-L-homoserine <=> L-cystathionine + proton + Succinate  (cytosol)
   Genes: SP670_RS07955

12. 5 methyltetrahydropteroyltriglutamate homocysteine S methyltransferase (MTHPTGHM), EC 2.1.1.14
   5 Methyltetrahydropteroyltri L glutamate + L-homocysteine => L-methionine + Tetrahydropteroyltri L glutamate  (cytosol)
   Genes: 189423.5.694_18.peg

13. Methionine Adenosyltransferase (METAT), EC 2.5.1.6
   ATP + Water + L-methionine => S-Adenosyl-L-methionine + hydrogenphosphate + Diphosphate  (cytosol)
   Genes: SP670_RS07745

14. L-methionine-S-oxide reductase, reversible (METSOXR1r), EC 1.8.4.13, 1.8.4.14
   L-Methionine Sulfoxide + Reduced thioredoxin <=> Water + L-methionine + Oxidized thioredoxin  (cytosol)
   Genes: SP670_RS04635 or SP670_RS03585

15. O-succinylhomoserine lyase (H2S), irreversible (SHSL2), EC 4.2.99.9
   Hydrogen sulfide + O-Succinyl-L-homoserine => proton + L-homocysteine + Succinate  (cytosol)
   Genes: SP670_RS12670 or SP670_RS05250

16. homoserine O-succinyltransferase (HSST), EC 2.3.1.46
   L-homoserine + Succinyl-CoA => Coenzyme A + O-Succinyl-L-homoserine  (cytosol)
   Genes: 189423.5.1753.peg

17. O-succinylhomoserine lyase (elimination) (SHSL4)
   Water + O-Succinyl-L-homoserine => 2-Oxobutanoate + proton + Ammonium + Succinate  (cytosol)
   Genes: SP670_RS07955

18. Serine acetyltransferase (EC 2.3.1.30) (SERATi)
   Acetyl-CoA + L-serine => O-Acetyl-L-serine + Coenzyme A  (cytosol)
   Genes: 189423.5.2364_3.peg or 189423.5.697_1.peg

19. L-Serine Ammonia-Lyase Ec:4.3.1.17 (r0060)
   L-serine => Ammonium + Pyruvate  (cytosol)
   Genes: SP670_RS00885 and SP670_RS00890